Ubiquinone synthesis in Homo sapiens
Subsystem of blankName (saracardoso/Metabolic_Models), a genome-scale metabolic model of Homo sapiens. It holds 10 reactions and 3 genes.

- 4-hydroxyphenylpyruvate + H+ + NADH => NAD+ + 4-hydroxyphenyllactate in the mitochondria. 3- (4-Hydroxyphenyl-)Lactate Formation, no gene assigned. PMID 11583838, 12232327.
- 4-hydroxyphenyllactate => H2O + 4-coumarate in the mitochondria. 4-Hydroxycinnamate Formation, no gene assigned. PMID 11583838, 12232327.
- ATP + CoA + 4-coumarate => AMP + PPi + 4-coumaroyl-CoA in the mitochondria. P-Coumaroyl Coenzyme A Formation (EC 6.2.1.12), no gene assigned. PMID 11583838, 12232327.
- CoA + H2O + NAD+ + 4-coumaroyl-CoA => acetyl-CoA + H+ + NADH + 4-hydroxybenzoyl-CoA in the mitochondria. 4-Hydroxybenzoyl Coenzyme A Formation, no gene assigned. PMID 11583838, 12232327.
- H2O + 4-hydroxybenzoyl-CoA => 4-hydroxybenzoate + CoA + H+ in the mitochondria. 4-Hydroxybenzoate Formation, no gene assigned. PMID 11583838, 12232327.
- 3-decaprenyl-4-hydroxybenzoate + H+ + NADH + O2 => 3,4-dihydroxy-5-all-trans-decaprenylbenzoate + H2O + NAD+ in the mitochondria. Hydroxylation of 3-Decaprenyl-4-Hydroxybenzoate (NADH), no gene assigned. PMID 11051212. Closed in the default model.
- 2-methoxy-6-(all-trans-decaprenyl)phenol + O2 => H2O + 2-Decaprenyl-6-Methoxy-1,4-Benzoquinone in the mitochondria. Ubiquinone Biosynthesis Monooxgenase Coq6, encoded by COQ6. PMID 11051212, 1965190, 7380842.
- SAM + 2-Decaprenyl-6-Methoxy-1,4-Benzoquinone => H+ + SAH + 2-Decaprenyl-6-Methoxy-3-Methyl-1,4-Benzoquinone in the mitochondria. Ubiquinone Biosynthesis Methyltransferase Coq5, no gene assigned. PMID 10777520, 1965190, 7380842.
- H+ + NADPH + O2 + 2-Decaprenyl-6-Methoxy-3-Methyl-1,4-Benzoquinone => H2O + NADP+ + 2-Decaprenyl-5-Hydroxy-6-Methoxy-3-Methyl-1,4-Benzoquinone in the mitochondria. Ubiquinone Biosynthesis Coq7 (EC 3.1.1.1), encoded by COQ7. PMID 11051212, 1965190, 7380842.
- SAM + 2-Decaprenyl-5-Hydroxy-6-Methoxy-3-Methyl-1,4-Benzoquinone => H+ + SAH + ubiquinone in the mitochondria. Methyltransferase Coq3, encoded by COQ3. PMID 10777520, 11051212, 1965190, 7380842.